iML1515_RBA (SchubertP/DeleteriousGenes): Reactions with no subsystem (part 46 of 91)
Organism: Escherichia coli str. K-12 substr. MG1655
5462 reactions and 1613 genes.

- 0.001 N-Formylmethionyl-tRNA [cytosol] + 1.227 GTP [cytosol] + 1.842 H2O [cytosol] + 0.069 L-Alanyl-tRNA(Ala) [cytosol] + 0.003 L-Cysteinyl-tRNA(Cys) [cytosol] + 0.014 L-Aspartyl-tRNA(Asp) [cytosol] + 0.015 L-Glutamyl-tRNA(Glu) [cytosol] + 0.038 L-Phenylalanyl-tRNA(Phe) [cytosol] + 0.059 Glycyl-tRNA(Gly) [cytosol] + 0.015 L-Histidyl-tRNA(His) [cytosol] + 0.033 L-Isoleucyl-tRNA(Ile) [cytosol] + 0.015 L-Lysine-tRNA (Lys) [cytosol] + 0.099 L-Leucyl-tRNA(Leu) [cytosol] + 0.029 L-Methionyl-tRNA (Met) [cytosol] + 0.02 L-Asparaginyl-tRNA(Asn) [cytosol] + 0.018 L-Prolyl-tRNA(Pro) [cytosol] + 0.011 L-Glutaminyl-tRNA(Gln) [cytosol] + 0.016 L-Arginyl-tRNA(Arg) [cytosol] + 0.033 L-Seryl-tRNA(Ser) [cytosol] + 0.033 L-Threonyl-tRNA(Thr) [cytosol] + 0.058 L-Valyl-tRNA(Val) [cytosol] + 0.016 L-Tryptophanyl-tRNA(Trp) [cytosol] + 0.019 L-Tyrosyl-tRNA(Tyr) [cytosol] + 0.613 ATP [cytosol] => 0.03 TRNA(Met) [cytosol] + 0.001 L-Methionine [cytosol] + 0.001 Formate [cytosol] + 1.227 GDP [cytosol] + 1.84 Phosphate [cytosol] + 2.454 H+ [cytosol] + 0.069 TRNA(Ala) [cytosol] + 0.003 TRNA(Cys) [cytosol] + 0.014 TRNA(Asp) [cytosol] + 0.015 TRNA (Glu) [cytosol] + 0.038 TRNA(Phe) [cytosol] + 0.059 TRNA(Gly) [cytosol] + 0.015 TRNA(His) [cytosol] + 0.033 TRNA(Ile) [cytosol] + 0.015 TRNA(Lys) [cytosol] + 0.099 TRNA(Leu) [cytosol] + 0.02 TRNA Asn C10H17O10PR2 [cytosol] + 0.018 TRNA(Pro) [cytosol] + 0.011 TRNA(Gln) [cytosol] + 0.016 TRNA(Arg) [cytosol] + 0.033 TRNA(Ser) [cytosol] + 0.033 TRNA(Thr) [cytosol] + 0.058 TRNA(Val) [cytosol] + 0.016 TRNA(Trp) [cytosol] + 0.019 TRNA(Tyr) [cytosol] + 0.613 capacity pm_translation [cytosol] + 0.613 ADP [cytosol] + 0.0613 capacity pm_folding [cytosol] + macromolecule b2278 (P33607) [inner membrane]. production reaction for b2278 (µmol), no gene assigned.
- 0.001 N-Formylmethionyl-tRNA [cytosol] + 0.201 GTP [cytosol] + 0.303 H2O [cytosol] + 0.012 L-Alanyl-tRNA(Ala) [cytosol] + 0.002 L-Aspartyl-tRNA(Asp) [cytosol] + 0.003 L-Glutamyl-tRNA(Glu) [cytosol] + 0.003 L-Phenylalanyl-tRNA(Phe) [cytosol] + 0.009 Glycyl-tRNA(Gly) [cytosol] + 0.002 L-Histidyl-tRNA(His) [cytosol] + 0.011 L-Isoleucyl-tRNA(Ile) [cytosol] + 0.02 L-Leucyl-tRNA(Leu) [cytosol] + 0.005 L-Methionyl-tRNA (Met) [cytosol] + 0.004 L-Asparaginyl-tRNA(Asn) [cytosol] + 0.001 L-Prolyl-tRNA(Pro) [cytosol] + 0.005 L-Glutaminyl-tRNA(Gln) [cytosol] + 0.006 L-Arginyl-tRNA(Arg) [cytosol] + 0.006 L-Seryl-tRNA(Ser) [cytosol] + 0.002 L-Threonyl-tRNA(Thr) [cytosol] + 0.006 L-Valyl-tRNA(Val) [cytosol] + 0.001 L-Tryptophanyl-tRNA(Trp) [cytosol] + 0.002 L-Tyrosyl-tRNA(Tyr) [cytosol] + 0.1 ATP [cytosol] => 0.006 TRNA(Met) [cytosol] + 0.001 L-Methionine [cytosol] + 0.001 Formate [cytosol] + 0.201 GDP [cytosol] + 0.301 Phosphate [cytosol] + 0.402 H+ [cytosol] + 0.012 TRNA(Ala) [cytosol] + 0.002 TRNA(Asp) [cytosol] + 0.003 TRNA (Glu) [cytosol] + 0.003 TRNA(Phe) [cytosol] + 0.009 TRNA(Gly) [cytosol] + 0.002 TRNA(His) [cytosol] + 0.011 TRNA(Ile) [cytosol] + 0.02 TRNA(Leu) [cytosol] + 0.004 TRNA Asn C10H17O10PR2 [cytosol] + 0.001 TRNA(Pro) [cytosol] + 0.005 TRNA(Gln) [cytosol] + 0.006 TRNA(Arg) [cytosol] + 0.006 TRNA(Ser) [cytosol] + 0.002 TRNA(Thr) [cytosol] + 0.006 TRNA(Val) [cytosol] + 0.001 TRNA(Trp) [cytosol] + 0.002 TRNA(Tyr) [cytosol] + 0.1 capacity pm_translation [cytosol] + 0.1 ADP [cytosol] + 0.01 capacity pm_folding [cytosol] + macromolecule b2279 (P0AFE4) [inner membrane]. production reaction for b2279 (µmol), no gene assigned.
- 0.001 N-Formylmethionyl-tRNA [cytosol] + 0.369 GTP [cytosol] + 0.555 H2O [cytosol] + 0.022 L-Alanyl-tRNA(Ala) [cytosol] + 0.001 L-Cysteinyl-tRNA(Cys) [cytosol] + 0.004 L-Aspartyl-tRNA(Asp) [cytosol] + 0.011 L-Glutamyl-tRNA(Glu) [cytosol] + 0.009 L-Phenylalanyl-tRNA(Phe) [cytosol] + 0.016 Glycyl-tRNA(Gly) [cytosol] + 0.004 L-Histidyl-tRNA(His) [cytosol] + 0.019 L-Isoleucyl-tRNA(Ile) [cytosol] + 0.005 L-Lysine-tRNA (Lys) [cytosol] + 0.025 L-Leucyl-tRNA(Leu) [cytosol] + 0.006 L-Methionyl-tRNA (Met) [cytosol] + 0.004 L-Asparaginyl-tRNA(Asn) [cytosol] + 0.005 L-Prolyl-tRNA(Pro) [cytosol] + 0.004 L-Glutaminyl-tRNA(Gln) [cytosol] + 0.006 L-Arginyl-tRNA(Arg) [cytosol] + 0.009 L-Seryl-tRNA(Ser) [cytosol] + 0.006 L-Threonyl-tRNA(Thr) [cytosol] + 0.02 L-Valyl-tRNA(Val) [cytosol] + 0.002 L-Tryptophanyl-tRNA(Trp) [cytosol] + 0.006 L-Tyrosyl-tRNA(Tyr) [cytosol] + 0.184 ATP [cytosol] => 0.007 TRNA(Met) [cytosol] + 0.001 L-Methionine [cytosol] + 0.001 Formate [cytosol] + 0.369 GDP [cytosol] + 0.553 Phosphate [cytosol] + 0.738 H+ [cytosol] + 0.022 TRNA(Ala) [cytosol] + 0.001 TRNA(Cys) [cytosol] + 0.004 TRNA(Asp) [cytosol] + 0.011 TRNA (Glu) [cytosol] + 0.009 TRNA(Phe) [cytosol] + 0.016 TRNA(Gly) [cytosol] + 0.004 TRNA(His) [cytosol] + 0.019 TRNA(Ile) [cytosol] + 0.005 TRNA(Lys) [cytosol] + 0.025 TRNA(Leu) [cytosol] + 0.004 TRNA Asn C10H17O10PR2 [cytosol] + 0.005 TRNA(Pro) [cytosol] + 0.004 TRNA(Gln) [cytosol] + 0.006 TRNA(Arg) [cytosol] + 0.009 TRNA(Ser) [cytosol] + 0.006 TRNA(Thr) [cytosol] + 0.02 TRNA(Val) [cytosol] + 0.002 TRNA(Trp) [cytosol] + 0.006 TRNA(Tyr) [cytosol] + 0.184 capacity pm_translation [cytosol] + 0.184 ADP [cytosol] + 0.0184 capacity pm_folding [cytosol] + macromolecule b2280 (P0AFE0) [inner membrane]. production reaction for b2280 (µmol), no gene assigned.
- 0.001 N-Formylmethionyl-tRNA [cytosol] + 0.361 GTP [cytosol] + 0.543 H2O [cytosol] + 0.012 L-Alanyl-tRNA(Ala) [cytosol] + 0.009 L-Cysteinyl-tRNA(Cys) [cytosol] + 0.009 L-Aspartyl-tRNA(Asp) [cytosol] + 0.018 L-Glutamyl-tRNA(Glu) [cytosol] + 0.008 L-Phenylalanyl-tRNA(Phe) [cytosol] + 0.014 Glycyl-tRNA(Gly) [cytosol] + 0.001 L-Histidyl-tRNA(His) [cytosol] + 0.01 L-Isoleucyl-tRNA(Ile) [cytosol] + 0.011 L-Lysine-tRNA (Lys) [cytosol] + 0.015 L-Leucyl-tRNA(Leu) [cytosol] + 0.006 L-Methionyl-tRNA (Met) [cytosol] + 0.004 L-Asparaginyl-tRNA(Asn) [cytosol] + 0.013 L-Prolyl-tRNA(Pro) [cytosol] + 0.004 L-Glutaminyl-tRNA(Gln) [cytosol] + 0.013 L-Arginyl-tRNA(Arg) [cytosol] + 0.005 L-Seryl-tRNA(Ser) [cytosol] + 0.008 L-Threonyl-tRNA(Thr) [cytosol] + 0.009 L-Valyl-tRNA(Val) [cytosol] + 0.002 L-Tryptophanyl-tRNA(Trp) [cytosol] + 0.009 L-Tyrosyl-tRNA(Tyr) [cytosol] + 0.002 [4Fe-4S] iron-sulfur cluster [cytosol] + 0.18 ATP [cytosol] => 0.007 TRNA(Met) [cytosol] + 0.001 L-Methionine [cytosol] + 0.001 Formate [cytosol] + 0.361 GDP [cytosol] + 0.541 Phosphate [cytosol] + 0.722 H+ [cytosol] + 0.012 TRNA(Ala) [cytosol] + 0.009 TRNA(Cys) [cytosol] + 0.009 TRNA(Asp) [cytosol] + 0.018 TRNA (Glu) [cytosol] + 0.008 TRNA(Phe) [cytosol] + 0.014 TRNA(Gly) [cytosol] + 0.001 TRNA(His) [cytosol] + 0.01 TRNA(Ile) [cytosol] + 0.011 TRNA(Lys) [cytosol] + 0.015 TRNA(Leu) [cytosol] + 0.004 TRNA Asn C10H17O10PR2 [cytosol] + 0.013 TRNA(Pro) [cytosol] + 0.004 TRNA(Gln) [cytosol] + 0.013 TRNA(Arg) [cytosol] + 0.005 TRNA(Ser) [cytosol] + 0.008 TRNA(Thr) [cytosol] + 0.009 TRNA(Val) [cytosol] + 0.002 TRNA(Trp) [cytosol] + 0.009 TRNA(Tyr) [cytosol] + 0.18 capacity pm_translation [cytosol] + 0.18 ADP [cytosol] + 0.018 capacity pm_folding [cytosol] + macromolecule b2281 (P0AFD6) [inner membrane]. production reaction for b2281 (µmol), no gene assigned.
- 0.001 N-Formylmethionyl-tRNA [cytosol] + 0.651 GTP [cytosol] + 0.978 H2O [cytosol] + 0.03 L-Alanyl-tRNA(Ala) [cytosol] + 0.003 L-Cysteinyl-tRNA(Cys) [cytosol] + 0.008 L-Aspartyl-tRNA(Asp) [cytosol] + 0.01 L-Glutamyl-tRNA(Glu) [cytosol] + 0.03 L-Phenylalanyl-tRNA(Phe) [cytosol] + 0.026 Glycyl-tRNA(Gly) [cytosol] + 0.004 L-Histidyl-tRNA(His) [cytosol] + 0.026 L-Isoleucyl-tRNA(Ile) [cytosol] + 0.008 L-Lysine-tRNA (Lys) [cytosol] + 0.041 L-Leucyl-tRNA(Leu) [cytosol] + 0.016 L-Methionyl-tRNA (Met) [cytosol] + 0.009 L-Asparaginyl-tRNA(Asn) [cytosol] + 0.015 L-Prolyl-tRNA(Pro) [cytosol] + 0.012 L-Glutaminyl-tRNA(Gln) [cytosol] + 0.01 L-Arginyl-tRNA(Arg) [cytosol] + 0.019 L-Seryl-tRNA(Ser) [cytosol] + 0.012 L-Threonyl-tRNA(Thr) [cytosol] + 0.028 L-Valyl-tRNA(Val) [cytosol] + 0.01 L-Tryptophanyl-tRNA(Trp) [cytosol] + 0.008 L-Tyrosyl-tRNA(Tyr) [cytosol] + 0.325 ATP [cytosol] => 0.017 TRNA(Met) [cytosol] + 0.001 L-Methionine [cytosol] + 0.001 Formate [cytosol] + 0.651 GDP [cytosol] + 0.976 Phosphate [cytosol] + 1.302 H+ [cytosol] + 0.03 TRNA(Ala) [cytosol] + 0.003 TRNA(Cys) [cytosol] + 0.008 TRNA(Asp) [cytosol] + 0.01 TRNA (Glu) [cytosol] + 0.03 TRNA(Phe) [cytosol] + 0.026 TRNA(Gly) [cytosol] + 0.004 TRNA(His) [cytosol] + 0.026 TRNA(Ile) [cytosol] + 0.008 TRNA(Lys) [cytosol] + 0.041 TRNA(Leu) [cytosol] + 0.009 TRNA Asn C10H17O10PR2 [cytosol] + 0.015 TRNA(Pro) [cytosol] + 0.012 TRNA(Gln) [cytosol] + 0.01 TRNA(Arg) [cytosol] + 0.019 TRNA(Ser) [cytosol] + 0.012 TRNA(Thr) [cytosol] + 0.028 TRNA(Val) [cytosol] + 0.01 TRNA(Trp) [cytosol] + 0.008 TRNA(Tyr) [cytosol] + 0.325 capacity pm_translation [cytosol] + 0.325 ADP [cytosol] + 0.0325 capacity pm_folding [cytosol] + macromolecule b2282 (P0AFD4) [inner membrane]. production reaction for b2282 (µmol), no gene assigned.
- 0.001 N-Formylmethionyl-tRNA [cytosol] + 1.817 GTP [cytosol] + 2.727 H2O [cytosol] + 0.097 L-Alanyl-tRNA(Ala) [cytosol] + 0.016 L-Cysteinyl-tRNA(Cys) [cytosol] + 0.055 L-Aspartyl-tRNA(Asp) [cytosol] + 0.057 L-Glutamyl-tRNA(Glu) [cytosol] + 0.032 L-Phenylalanyl-tRNA(Phe) [cytosol] + 0.075 Glycyl-tRNA(Gly) [cytosol] + 0.026 L-Histidyl-tRNA(His) [cytosol] + 0.045 L-Isoleucyl-tRNA(Ile) [cytosol] + 0.031 L-Lysine-tRNA (Lys) [cytosol] + 0.069 L-Leucyl-tRNA(Leu) [cytosol] + 0.022 L-Methionyl-tRNA (Met) [cytosol] + 0.038 L-Asparaginyl-tRNA(Asn) [cytosol] + 0.041 L-Prolyl-tRNA(Pro) [cytosol] + 0.044 L-Glutaminyl-tRNA(Gln) [cytosol] + 0.063 L-Arginyl-tRNA(Arg) [cytosol] + 0.048 L-Seryl-tRNA(Ser) [cytosol] + 0.043 L-Threonyl-tRNA(Thr) [cytosol] + 0.065 L-Valyl-tRNA(Val) [cytosol] + 0.012 L-Tryptophanyl-tRNA(Trp) [cytosol] + 0.029 L-Tyrosyl-tRNA(Tyr) [cytosol] + 0.001 [2Fe-2S] iron-sulfur cluster [cytosol] + 0.003 [4Fe-4S] iron-sulfur cluster [cytosol] + 0.908 ATP [cytosol] => 0.023 TRNA(Met) [cytosol] + 0.001 L-Methionine [cytosol] + 0.001 Formate [cytosol] + 1.817 GDP [cytosol] + 2.725 Phosphate [cytosol] + 3.634 H+ [cytosol] + 0.097 TRNA(Ala) [cytosol] + 0.016 TRNA(Cys) [cytosol] + 0.055 TRNA(Asp) [cytosol] + 0.057 TRNA (Glu) [cytosol] + 0.032 TRNA(Phe) [cytosol] + 0.075 TRNA(Gly) [cytosol] + 0.026 TRNA(His) [cytosol] + 0.045 TRNA(Ile) [cytosol] + 0.031 TRNA(Lys) [cytosol] + 0.069 TRNA(Leu) [cytosol] + 0.038 TRNA Asn C10H17O10PR2 [cytosol] + 0.041 TRNA(Pro) [cytosol] + 0.044 TRNA(Gln) [cytosol] + 0.063 TRNA(Arg) [cytosol] + 0.048 TRNA(Ser) [cytosol] + 0.043 TRNA(Thr) [cytosol] + 0.065 TRNA(Val) [cytosol] + 0.012 TRNA(Trp) [cytosol] + 0.029 TRNA(Tyr) [cytosol] + 0.908 capacity pm_translation [cytosol] + 0.908 ADP [cytosol] + 0.0908 capacity pm_folding [cytosol] + macromolecule b2283 (P33602) [inner membrane]. production reaction for b2283 (µmol), no gene assigned.
- 0.001 N-Formylmethionyl-tRNA [cytosol] + 0.891 GTP [cytosol] + 1.338 H2O [cytosol] + 0.038 L-Alanyl-tRNA(Ala) [cytosol] + 0.009 L-Cysteinyl-tRNA(Cys) [cytosol] + 0.017 L-Aspartyl-tRNA(Asp) [cytosol] + 0.038 L-Glutamyl-tRNA(Glu) [cytosol] + 0.019 L-Phenylalanyl-tRNA(Phe) [cytosol] + 0.048 Glycyl-tRNA(Gly) [cytosol] + 0.007 L-Histidyl-tRNA(His) [cytosol] + 0.022 L-Isoleucyl-tRNA(Ile) [cytosol] + 0.025 L-Lysine-tRNA (Lys) [cytosol] + 0.048 L-Leucyl-tRNA(Leu) [cytosol] + 0.012 L-Methionyl-tRNA (Met) [cytosol] + 0.02 L-Asparaginyl-tRNA(Asn) [cytosol] + 0.025 L-Prolyl-tRNA(Pro) [cytosol] + 0.01 L-Glutaminyl-tRNA(Gln) [cytosol] + 0.028 L-Arginyl-tRNA(Arg) [cytosol] + 0.019 L-Seryl-tRNA(Ser) [cytosol] + 0.023 L-Threonyl-tRNA(Thr) [cytosol] + 0.016 L-Valyl-tRNA(Val) [cytosol] + 0.01 L-Tryptophanyl-tRNA(Trp) [cytosol] + 0.011 L-Tyrosyl-tRNA(Tyr) [cytosol] + 0.001 FMN [cytosol] + 0.001 [4Fe-4S] iron-sulfur cluster [cytosol] + 0.445 ATP [cytosol] => 0.013 TRNA(Met) [cytosol] + 0.001 L-Methionine [cytosol] + 0.001 Formate [cytosol] + 0.891 GDP [cytosol] + 1.336 Phosphate [cytosol] + 1.782 H+ [cytosol] + 0.038 TRNA(Ala) [cytosol] + 0.009 TRNA(Cys) [cytosol] + 0.017 TRNA(Asp) [cytosol] + 0.038 TRNA (Glu) [cytosol] + 0.019 TRNA(Phe) [cytosol] + 0.048 TRNA(Gly) [cytosol] + 0.007 TRNA(His) [cytosol] + 0.022 TRNA(Ile) [cytosol] + 0.025 TRNA(Lys) [cytosol] + 0.048 TRNA(Leu) [cytosol] + 0.02 TRNA Asn C10H17O10PR2 [cytosol] + 0.025 TRNA(Pro) [cytosol] + 0.01 TRNA(Gln) [cytosol] + 0.028 TRNA(Arg) [cytosol] + 0.019 TRNA(Ser) [cytosol] + 0.023 TRNA(Thr) [cytosol] + 0.016 TRNA(Val) [cytosol] + 0.01 TRNA(Trp) [cytosol] + 0.011 TRNA(Tyr) [cytosol] + 0.445 capacity pm_translation [cytosol] + 0.445 ADP [cytosol] + 0.0445 capacity pm_folding [cytosol] + macromolecule b2284 (P31979) [inner membrane]. production reaction for b2284 (µmol), no gene assigned.
- 0.001 N-Formylmethionyl-tRNA [cytosol] + 0.333 GTP [cytosol] + 0.501 H2O [cytosol] + 0.016 L-Alanyl-tRNA(Ala) [cytosol] + 0.005 L-Cysteinyl-tRNA(Cys) [cytosol] + 0.009 L-Aspartyl-tRNA(Asp) [cytosol] + 0.015 L-Glutamyl-tRNA(Glu) [cytosol] + 0.005 L-Phenylalanyl-tRNA(Phe) [cytosol] + 0.011 Glycyl-tRNA(Gly) [cytosol] + 0.009 L-Histidyl-tRNA(His) [cytosol] + 0.013 L-Isoleucyl-tRNA(Ile) [cytosol] + 0.007 L-Lysine-tRNA (Lys) [cytosol] + 0.011 L-Leucyl-tRNA(Leu) [cytosol] + 0.004 L-Methionyl-tRNA (Met) [cytosol] + 0.005 L-Asparaginyl-tRNA(Asn) [cytosol] + 0.01 L-Prolyl-tRNA(Pro) [cytosol] + 0.01 L-Glutaminyl-tRNA(Gln) [cytosol] + 0.008 L-Arginyl-tRNA(Arg) [cytosol] + 0.005 L-Seryl-tRNA(Ser) [cytosol] + 0.008 L-Threonyl-tRNA(Thr) [cytosol] + 0.009 L-Valyl-tRNA(Val) [cytosol] + 0.001 L-Tryptophanyl-tRNA(Trp) [cytosol] + 0.005 L-Tyrosyl-tRNA(Tyr) [cytosol] + 0.001 [2Fe-2S] iron-sulfur cluster [cytosol] + 0.166 ATP [cytosol] => 0.005 TRNA(Met) [cytosol] + 0.001 L-Methionine [cytosol] + 0.001 Formate [cytosol] + 0.333 GDP [cytosol] + 0.499 Phosphate [cytosol] + 0.666 H+ [cytosol] + 0.016 TRNA(Ala) [cytosol] + 0.005 TRNA(Cys) [cytosol] + 0.009 TRNA(Asp) [cytosol] + 0.015 TRNA (Glu) [cytosol] + 0.005 TRNA(Phe) [cytosol] + 0.011 TRNA(Gly) [cytosol] + 0.009 TRNA(His) [cytosol] + 0.013 TRNA(Ile) [cytosol] + 0.007 TRNA(Lys) [cytosol] + 0.011 TRNA(Leu) [cytosol] + 0.005 TRNA Asn C10H17O10PR2 [cytosol] + 0.01 TRNA(Pro) [cytosol] + 0.01 TRNA(Gln) [cytosol] + 0.008 TRNA(Arg) [cytosol] + 0.005 TRNA(Ser) [cytosol] + 0.008 TRNA(Thr) [cytosol] + 0.009 TRNA(Val) [cytosol] + 0.001 TRNA(Trp) [cytosol] + 0.005 TRNA(Tyr) [cytosol] + 0.166 capacity pm_translation [cytosol] + 0.166 ADP [cytosol] + 0.0166 capacity pm_folding [cytosol] + macromolecule b2285 (P0AFD1) [inner membrane]. production reaction for b2285 (µmol), no gene assigned.
- 0.001 N-Formylmethionyl-tRNA [cytosol] + 1.193 GTP [cytosol] + 1.791 H2O [cytosol] + 0.039 L-Alanyl-tRNA(Ala) [cytosol] + 0.004 L-Cysteinyl-tRNA(Cys) [cytosol] + 0.038 L-Aspartyl-tRNA(Asp) [cytosol] + 0.04 L-Glutamyl-tRNA(Glu) [cytosol] + 0.032 L-Phenylalanyl-tRNA(Phe) [cytosol] + 0.042 Glycyl-tRNA(Gly) [cytosol] + 0.019 L-Histidyl-tRNA(His) [cytosol] + 0.032 L-Isoleucyl-tRNA(Ile) [cytosol] + 0.024 L-Lysine-tRNA (Lys) [cytosol] + 0.057 L-Leucyl-tRNA(Leu) [cytosol] + 0.021 L-Methionyl-tRNA (Met) [cytosol] + 0.018 L-Asparaginyl-tRNA(Asn) [cytosol] + 0.037 L-Prolyl-tRNA(Pro) [cytosol] + 0.019 L-Glutaminyl-tRNA(Gln) [cytosol] + 0.043 L-Arginyl-tRNA(Arg) [cytosol] + 0.025 L-Seryl-tRNA(Ser) [cytosol] + 0.037 L-Threonyl-tRNA(Thr) [cytosol] + 0.037 L-Valyl-tRNA(Val) [cytosol] + 0.012 L-Tryptophanyl-tRNA(Trp) [cytosol] + 0.02 L-Tyrosyl-tRNA(Tyr) [cytosol] + 0.596 ATP [cytosol] => 0.022 TRNA(Met) [cytosol] + 0.001 L-Methionine [cytosol] + 0.001 Formate [cytosol] + 1.193 GDP [cytosol] + 1.789 Phosphate [cytosol] + 2.386 H+ [cytosol] + 0.039 TRNA(Ala) [cytosol] + 0.004 TRNA(Cys) [cytosol] + 0.038 TRNA(Asp) [cytosol] + 0.04 TRNA (Glu) [cytosol] + 0.032 TRNA(Phe) [cytosol] + 0.042 TRNA(Gly) [cytosol] + 0.019 TRNA(His) [cytosol] + 0.032 TRNA(Ile) [cytosol] + 0.024 TRNA(Lys) [cytosol] + 0.057 TRNA(Leu) [cytosol] + 0.018 TRNA Asn C10H17O10PR2 [cytosol] + 0.037 TRNA(Pro) [cytosol] + 0.019 TRNA(Gln) [cytosol] + 0.043 TRNA(Arg) [cytosol] + 0.025 TRNA(Ser) [cytosol] + 0.037 TRNA(Thr) [cytosol] + 0.037 TRNA(Val) [cytosol] + 0.012 TRNA(Trp) [cytosol] + 0.02 TRNA(Tyr) [cytosol] + 0.596 capacity pm_translation [cytosol] + 0.596 ADP [cytosol] + 0.0596 capacity pm_folding [cytosol] + macromolecule b2286 (P33599) [inner membrane]. production reaction for b2286 (µmol), no gene assigned.
- 0.001 N-Formylmethionyl-tRNA [cytosol] + 0.441 GTP [cytosol] + 0.663 H2O [cytosol] + 0.013 L-Alanyl-tRNA(Ala) [cytosol] + 0.005 L-Cysteinyl-tRNA(Cys) [cytosol] + 0.013 L-Aspartyl-tRNA(Asp) [cytosol] + 0.014 L-Glutamyl-tRNA(Glu) [cytosol] + 0.006 L-Phenylalanyl-tRNA(Phe) [cytosol] + 0.015 Glycyl-tRNA(Gly) [cytosol] + 0.001 L-Histidyl-tRNA(His) [cytosol] + 0.011 L-Isoleucyl-tRNA(Ile) [cytosol] + 0.009 L-Lysine-tRNA (Lys) [cytosol] + 0.014 L-Leucyl-tRNA(Leu) [cytosol] + 0.012 L-Methionyl-tRNA (Met) [cytosol] + 0.011 L-Asparaginyl-tRNA(Asn) [cytosol] + 0.014 L-Prolyl-tRNA(Pro) [cytosol] + 0.011 L-Glutaminyl-tRNA(Gln) [cytosol] + 0.016 L-Arginyl-tRNA(Arg) [cytosol] + 0.01 L-Seryl-tRNA(Ser) [cytosol] + 0.009 L-Threonyl-tRNA(Thr) [cytosol] + 0.022 L-Valyl-tRNA(Val) [cytosol] + 0.004 L-Tryptophanyl-tRNA(Trp) [cytosol] + 0.01 L-Tyrosyl-tRNA(Tyr) [cytosol] + 0.001 [4Fe-4S] iron-sulfur cluster [cytosol] + 0.22 ATP [cytosol] => 0.013 TRNA(Met) [cytosol] + 0.001 L-Methionine [cytosol] + 0.001 Formate [cytosol] + 0.441 GDP [cytosol] + 0.661 Phosphate [cytosol] + 0.882 H+ [cytosol] + 0.013 TRNA(Ala) [cytosol] + 0.005 TRNA(Cys) [cytosol] + 0.013 TRNA(Asp) [cytosol] + 0.014 TRNA (Glu) [cytosol] + 0.006 TRNA(Phe) [cytosol] + 0.015 TRNA(Gly) [cytosol] + 0.001 TRNA(His) [cytosol] + 0.011 TRNA(Ile) [cytosol] + 0.009 TRNA(Lys) [cytosol] + 0.014 TRNA(Leu) [cytosol] + 0.011 TRNA Asn C10H17O10PR2 [cytosol] + 0.014 TRNA(Pro) [cytosol] + 0.011 TRNA(Gln) [cytosol] + 0.016 TRNA(Arg) [cytosol] + 0.01 TRNA(Ser) [cytosol] + 0.009 TRNA(Thr) [cytosol] + 0.022 TRNA(Val) [cytosol] + 0.004 TRNA(Trp) [cytosol] + 0.01 TRNA(Tyr) [cytosol] + 0.22 capacity pm_translation [cytosol] + 0.22 ADP [cytosol] + 0.022 capacity pm_folding [cytosol] + macromolecule b2287 (P0AFC7) [inner membrane]. production reaction for b2287 (µmol), no gene assigned.
- 0.001 N-Formylmethionyl-tRNA [cytosol] + 0.295 GTP [cytosol] + 0.444 H2O [cytosol] + 0.017 L-Alanyl-tRNA(Ala) [cytosol] + 0.002 L-Cysteinyl-tRNA(Cys) [cytosol] + 0.003 L-Aspartyl-tRNA(Asp) [cytosol] + 0.007 L-Glutamyl-tRNA(Glu) [cytosol] + 0.012 L-Phenylalanyl-tRNA(Phe) [cytosol] + 0.011 Glycyl-tRNA(Gly) [cytosol] + 0.002 L-Histidyl-tRNA(His) [cytosol] + 0.011 L-Isoleucyl-tRNA(Ile) [cytosol] + 0.002 L-Lysine-tRNA (Lys) [cytosol] + 0.015 L-Leucyl-tRNA(Leu) [cytosol] + 0.005 L-Methionyl-tRNA (Met) [cytosol] + 0.004 L-Asparaginyl-tRNA(Asn) [cytosol] + 0.003 L-Prolyl-tRNA(Pro) [cytosol] + 0.001 L-Glutaminyl-tRNA(Gln) [cytosol] + 0.013 L-Arginyl-tRNA(Arg) [cytosol] + 0.013 L-Seryl-tRNA(Ser) [cytosol] + 0.005 L-Threonyl-tRNA(Thr) [cytosol] + 0.013 L-Valyl-tRNA(Val) [cytosol] + 0.005 L-Tryptophanyl-tRNA(Trp) [cytosol] + 0.003 L-Tyrosyl-tRNA(Tyr) [cytosol] + 0.147 ATP [cytosol] => 0.006 TRNA(Met) [cytosol] + 0.001 L-Methionine [cytosol] + 0.001 Formate [cytosol] + 0.295 GDP [cytosol] + 0.442 Phosphate [cytosol] + 0.59 H+ [cytosol] + 0.017 TRNA(Ala) [cytosol] + 0.002 TRNA(Cys) [cytosol] + 0.003 TRNA(Asp) [cytosol] + 0.007 TRNA (Glu) [cytosol] + 0.012 TRNA(Phe) [cytosol] + 0.011 TRNA(Gly) [cytosol] + 0.002 TRNA(His) [cytosol] + 0.011 TRNA(Ile) [cytosol] + 0.002 TRNA(Lys) [cytosol] + 0.015 TRNA(Leu) [cytosol] + 0.004 TRNA Asn C10H17O10PR2 [cytosol] + 0.003 TRNA(Pro) [cytosol] + 0.001 TRNA(Gln) [cytosol] + 0.013 TRNA(Arg) [cytosol] + 0.013 TRNA(Ser) [cytosol] + 0.005 TRNA(Thr) [cytosol] + 0.013 TRNA(Val) [cytosol] + 0.005 TRNA(Trp) [cytosol] + 0.003 TRNA(Tyr) [cytosol] + 0.147 capacity pm_translation [cytosol] + 0.147 ADP [cytosol] + 0.0147 capacity pm_folding [cytosol] + macromolecule b2288 (P0AFC3) [inner membrane]. production reaction for b2288 (µmol), no gene assigned.
- 0.001 N-Formylmethionyl-tRNA + 0.811 GTP + 1.218 H2O + 0.032 L-Alanyl-tRNA(Ala) + 0.005 L-Cysteinyl-tRNA(Cys) + 0.027 L-Aspartyl-tRNA(Asp) + 0.023 L-Glutamyl-tRNA(Glu) + 0.014 L-Phenylalanyl-tRNA(Phe) + 0.027 Glycyl-tRNA(Gly) + 0.01 L-Histidyl-tRNA(His) + 0.032 L-Isoleucyl-tRNA(Ile) + 0.022 L-Lysine-tRNA (Lys) + 0.042 L-Leucyl-tRNA(Leu) + 0.011 L-Methionyl-tRNA (Met) + 0.018 L-Asparaginyl-tRNA(Asn) + 0.024 L-Prolyl-tRNA(Pro) + 0.015 L-Glutaminyl-tRNA(Gln) + 0.021 L-Arginyl-tRNA(Arg) + 0.022 L-Seryl-tRNA(Ser) + 0.013 L-Threonyl-tRNA(Thr) + 0.025 L-Valyl-tRNA(Val) + 0.006 L-Tryptophanyl-tRNA(Trp) + 0.016 L-Tyrosyl-tRNA(Tyr) + 0.001 Pyridoxal 5'-phosphate + 0.405 ATP => 0.012 TRNA(Met) + 0.001 L-Methionine + 0.001 Formate + 0.811 GDP + 1.216 Phosphate + 1.622 H+ + 0.032 TRNA(Ala) + 0.005 TRNA(Cys) + 0.027 TRNA(Asp) + 0.023 TRNA (Glu) + 0.014 TRNA(Phe) + 0.027 TRNA(Gly) + 0.01 TRNA(His) + 0.032 TRNA(Ile) + 0.022 TRNA(Lys) + 0.042 TRNA(Leu) + 0.018 TRNA Asn C10H17O10PR2 + 0.024 TRNA(Pro) + 0.015 TRNA(Gln) + 0.021 TRNA(Arg) + 0.022 TRNA(Ser) + 0.013 TRNA(Thr) + 0.025 TRNA(Val) + 0.006 TRNA(Trp) + 0.016 TRNA(Tyr) + 0.405 capacity pm_translation + 0.405 ADP + 0.0405 capacity pm_folding + macromolecule b2290 (P0A959) in the cytosol. production reaction for b2290 (µmol), no gene assigned.
- 2 macromolecule b2290 (P0A959) [cytosol] + 1558.52 fwd efficiency ALATA_L_iso1_enzyme [cytosol] + 1731.69 rev efficiency ALATA_L_iso1_enzyme [cytosol] => 0.81 compartment density for c [cytosol] + 0.81 compartment density for cell [cell]. ALATA_L_iso1_enzyme concentration (µmol), encoded by alaA.
- 0.001 N-Formylmethionyl-tRNA + 0.399 GTP + 0.6 H2O + 0.023 L-Alanyl-tRNA(Ala) + 0.002 L-Cysteinyl-tRNA(Cys) + 0.01 L-Aspartyl-tRNA(Asp) + 0.019 L-Glutamyl-tRNA(Glu) + 0.009 L-Phenylalanyl-tRNA(Phe) + 0.004 Glycyl-tRNA(Gly) + 0.007 L-Histidyl-tRNA(His) + 0.01 L-Isoleucyl-tRNA(Ile) + 0.012 L-Lysine-tRNA (Lys) + 0.025 L-Leucyl-tRNA(Leu) + 0.007 L-Methionyl-tRNA (Met) + 0.009 L-Asparaginyl-tRNA(Asn) + 0.007 L-Prolyl-tRNA(Pro) + 0.009 L-Glutaminyl-tRNA(Gln) + 0.01 L-Arginyl-tRNA(Arg) + 0.013 L-Seryl-tRNA(Ser) + 0.005 L-Threonyl-tRNA(Thr) + 0.011 L-Valyl-tRNA(Val) + 0.001 L-Tryptophanyl-tRNA(Trp) + 0.006 L-Tyrosyl-tRNA(Tyr) + 0.001 Co2+ + 0.199 ATP => 0.008 TRNA(Met) + 0.001 L-Methionine + 0.001 Formate + 0.399 GDP + 0.598 Phosphate + 0.798 H+ + 0.023 TRNA(Ala) + 0.002 TRNA(Cys) + 0.01 TRNA(Asp) + 0.019 TRNA (Glu) + 0.009 TRNA(Phe) + 0.004 TRNA(Gly) + 0.007 TRNA(His) + 0.01 TRNA(Ile) + 0.012 TRNA(Lys) + 0.025 TRNA(Leu) + 0.009 TRNA Asn C10H17O10PR2 + 0.007 TRNA(Pro) + 0.009 TRNA(Gln) + 0.01 TRNA(Arg) + 0.013 TRNA(Ser) + 0.005 TRNA(Thr) + 0.011 TRNA(Val) + 0.001 TRNA(Trp) + 0.006 TRNA(Tyr) + 0.199 capacity pm_translation + 0.199 ADP + 0.0199 capacity pm_folding + macromolecule b2291 (P76491) in the cytosol. production reaction for b2291 (µmol), no gene assigned.
- 2 macromolecule b2291 (P76491) [cytosol] + 20.3386 fwd efficiency NTD1_iso1_enzyme [cytosol] => 0.398 compartment density for c [cytosol] + 0.398 compartment density for cell [cell]. NTD1_iso1_enzyme concentration (µmol), encoded by yfbR.
- 2 macromolecule b2291 (P76491) [cytosol] + 20.3386 fwd efficiency NTD6_iso1_enzyme [cytosol] => 0.398 compartment density for c [cytosol] + 0.398 compartment density for cell [cell]. NTD6_iso1_enzyme concentration (µmol), encoded by yfbR.
- 2 macromolecule b2291 (P76491) [cytosol] + 20.3386 fwd efficiency NTD5_iso1_enzyme [cytosol] => 0.398 compartment density for c [cytosol] + 0.398 compartment density for cell [cell]. NTD5_iso1_enzyme concentration (µmol), encoded by yfbR.
- 2 macromolecule b2291 (P76491) [cytosol] + 20.3386 fwd efficiency NTD12_iso1_enzyme [cytosol] => 0.398 compartment density for c [cytosol] + 0.398 compartment density for cell [cell]. NTD12_iso1_enzyme concentration (µmol), encoded by yfbR.
- 2 macromolecule b2291 (P76491) [cytosol] + 20.3386 fwd efficiency NTD3_iso1_enzyme [cytosol] => 0.398 compartment density for c [cytosol] + 0.398 compartment density for cell [cell]. NTD3_iso1_enzyme concentration (µmol), encoded by yfbR.
- 2 macromolecule b2291 (P76491) [cytosol] + 20.3386 fwd efficiency NTD8_iso1_enzyme [cytosol] => 0.398 compartment density for c [cytosol] + 0.398 compartment density for cell [cell]. NTD8_iso1_enzyme concentration (µmol), encoded by yfbR.
- 0.001 N-Formylmethionyl-tRNA + 0.433 GTP + 0.651 H2O + 0.031 L-Alanyl-tRNA(Ala) + 0.003 L-Cysteinyl-tRNA(Cys) + 0.009 L-Aspartyl-tRNA(Asp) + 0.016 L-Glutamyl-tRNA(Glu) + 0.006 L-Phenylalanyl-tRNA(Phe) + 0.017 Glycyl-tRNA(Gly) + 0.008 L-Histidyl-tRNA(His) + 0.013 L-Isoleucyl-tRNA(Ile) + 0.008 L-Lysine-tRNA (Lys) + 0.024 L-Leucyl-tRNA(Leu) + 0.003 L-Methionyl-tRNA (Met) + 0.005 L-Asparaginyl-tRNA(Asn) + 0.014 L-Prolyl-tRNA(Pro) + 0.006 L-Glutaminyl-tRNA(Gln) + 0.011 L-Arginyl-tRNA(Arg) + 0.009 L-Seryl-tRNA(Ser) + 0.011 L-Threonyl-tRNA(Thr) + 0.018 L-Valyl-tRNA(Val) + 0.003 L-Tryptophanyl-tRNA(Trp) + 0.001 L-Tyrosyl-tRNA(Tyr) + 0.001 Magnesium + 0.216 ATP => 0.004 TRNA(Met) + 0.001 L-Methionine + 0.001 Formate + 0.433 GDP + 0.649 Phosphate + 0.866 H+ + 0.031 TRNA(Ala) + 0.003 TRNA(Cys) + 0.009 TRNA(Asp) + 0.016 TRNA (Glu) + 0.006 TRNA(Phe) + 0.017 TRNA(Gly) + 0.008 TRNA(His) + 0.013 TRNA(Ile) + 0.008 TRNA(Lys) + 0.024 TRNA(Leu) + 0.005 TRNA Asn C10H17O10PR2 + 0.014 TRNA(Pro) + 0.006 TRNA(Gln) + 0.011 TRNA(Arg) + 0.009 TRNA(Ser) + 0.011 TRNA(Thr) + 0.018 TRNA(Val) + 0.003 TRNA(Trp) + 0.001 TRNA(Tyr) + 0.216 capacity pm_translation + 0.216 ADP + 0.0216 capacity pm_folding + macromolecule b2293 (P77625) in the cytosol. production reaction for b2293 (µmol), no gene assigned.
- macromolecule b2293 (P77625) [cytosol] + 6.66864 fwd efficiency F6PP_iso2_enzyme [cytosol] => 0.216 compartment density for c [cytosol] + 0.216 compartment density for cell [cell]. F6PP_iso2_enzyme concentration (µmol), encoded by hxpA.
- macromolecule b2293 (P77625) [cytosol] + 2.59776 fwd efficiency E4PP_iso3_enzyme [cytosol] => 0.216 compartment density for c [cytosol] + 0.216 compartment density for cell [cell]. E4PP_iso3_enzyme concentration (µmol), encoded by hxpA.
- macromolecule b2293 (P77625) [cytosol] + 12.2126 fwd efficiency 2DOXG6PP_iso3_enzyme [cytosol] => 0.216 compartment density for c [cytosol] + 0.216 compartment density for cell [cell]. 2DOXG6PP_iso3_enzyme concentration (µmol), encoded by hxpA.
- macromolecule b2293 (P77625) [cytosol] + 2.5344 fwd efficiency RU5PP_enzyme [cytosol] => 0.216 compartment density for c [cytosol] + 0.216 compartment density for cell [cell]. RU5PP_enzyme concentration (µmol), encoded by hxpA.
- macromolecule b2293 (P77625) [cytosol] + 2.96208 fwd efficiency F1PP_iso2_enzyme [cytosol] => 0.216 compartment density for c [cytosol] + 0.216 compartment density for cell [cell]. F1PP_iso2_enzyme concentration (µmol), encoded by hxpA.
- macromolecule b2293 (P77625) [cytosol] + 5.44896 fwd efficiency G1PP_iso1_enzyme [cytosol] => 0.216 compartment density for c [cytosol] + 0.216 compartment density for cell [cell]. G1PP_iso1_enzyme concentration (µmol), encoded by hxpA.
- macromolecule b2293 (P77625) [cytosol] + 5.82912 fwd efficiency R5PP_iso3_enzyme [cytosol] => 0.216 compartment density for c [cytosol] + 0.216 compartment density for cell [cell]. R5PP_iso3_enzyme concentration (µmol), encoded by hxpA.
- macromolecule b2293 (P77625) [cytosol] + 10.1693 fwd efficiency G6PP_iso2_enzyme [cytosol] => 0.216 compartment density for c [cytosol] + 0.216 compartment density for cell [cell]. G6PP_iso2_enzyme concentration (µmol), encoded by hxpA.
- 0.001 N-Formylmethionyl-tRNA + 0.801 GTP + 1.203 H2O + 0.042 L-Alanyl-tRNA(Ala) + 0.006 L-Cysteinyl-tRNA(Cys) + 0.019 L-Aspartyl-tRNA(Asp) + 0.029 L-Glutamyl-tRNA(Glu) + 0.013 L-Phenylalanyl-tRNA(Phe) + 0.036 Glycyl-tRNA(Gly) + 0.015 L-Histidyl-tRNA(His) + 0.025 L-Isoleucyl-tRNA(Ile) + 0.023 L-Lysine-tRNA (Lys) + 0.042 L-Leucyl-tRNA(Leu) + 0.01 L-Methionyl-tRNA (Met) + 0.018 L-Asparaginyl-tRNA(Asn) + 0.012 L-Prolyl-tRNA(Pro) + 0.008 L-Glutaminyl-tRNA(Gln) + 0.015 L-Arginyl-tRNA(Arg) + 0.025 L-Seryl-tRNA(Ser) + 0.021 L-Threonyl-tRNA(Thr) + 0.027 L-Valyl-tRNA(Val) + 0.001 L-Tryptophanyl-tRNA(Trp) + 0.013 L-Tyrosyl-tRNA(Tyr) + 0.001 Magnesium + 0.4 ATP => 0.011 TRNA(Met) + 0.001 L-Methionine + 0.001 Formate + 0.801 GDP + 1.201 Phosphate + 1.602 H+ + 0.042 TRNA(Ala) + 0.006 TRNA(Cys) + 0.019 TRNA(Asp) + 0.029 TRNA (Glu) + 0.013 TRNA(Phe) + 0.036 TRNA(Gly) + 0.015 TRNA(His) + 0.025 TRNA(Ile) + 0.023 TRNA(Lys) + 0.042 TRNA(Leu) + 0.018 TRNA Asn C10H17O10PR2 + 0.012 TRNA(Pro) + 0.008 TRNA(Gln) + 0.015 TRNA(Arg) + 0.025 TRNA(Ser) + 0.021 TRNA(Thr) + 0.027 TRNA(Val) + 0.001 TRNA(Trp) + 0.013 TRNA(Tyr) + 0.4 capacity pm_translation + 0.4 ADP + 0.04 capacity pm_folding + macromolecule b2296 (P0A6A3) in the cytosol. production reaction for b2296 (µmol), no gene assigned.
- macromolecule b2296 (P0A6A3) [cytosol] + 22.3845 fwd efficiency ACKr_iso2_enzyme [cytosol] + 248.716 rev efficiency ACKr_iso2_enzyme [cytosol] => 0.4 compartment density for c [cytosol] + 0.4 compartment density for cell [cell]. ACKr_iso2_enzyme concentration (µmol), encoded by ackA.
- 0.001 N-Formylmethionyl-tRNA + 1.429 GTP + 2.145 H2O + 0.076 L-Alanyl-tRNA(Ala) + 0.006 L-Cysteinyl-tRNA(Cys) + 0.037 L-Aspartyl-tRNA(Asp) + 0.048 L-Glutamyl-tRNA(Glu) + 0.017 L-Phenylalanyl-tRNA(Phe) + 0.045 Glycyl-tRNA(Gly) + 0.007 L-Histidyl-tRNA(His) + 0.043 L-Isoleucyl-tRNA(Ile) + 0.028 L-Lysine-tRNA (Lys) + 0.065 L-Leucyl-tRNA(Leu) + 0.019 L-Methionyl-tRNA (Met) + 0.032 L-Asparaginyl-tRNA(Asn) + 0.037 L-Prolyl-tRNA(Pro) + 0.028 L-Glutaminyl-tRNA(Gln) + 0.043 L-Arginyl-tRNA(Arg) + 0.05 L-Seryl-tRNA(Ser) + 0.051 L-Threonyl-tRNA(Thr) + 0.065 L-Valyl-tRNA(Val) + 0.003 L-Tryptophanyl-tRNA(Trp) + 0.014 L-Tyrosyl-tRNA(Tyr) + 0.714 ATP => 0.02 TRNA(Met) + 0.001 L-Methionine + 0.001 Formate + 1.429 GDP + 2.143 Phosphate + 2.858 H+ + 0.076 TRNA(Ala) + 0.006 TRNA(Cys) + 0.037 TRNA(Asp) + 0.048 TRNA (Glu) + 0.017 TRNA(Phe) + 0.045 TRNA(Gly) + 0.007 TRNA(His) + 0.043 TRNA(Ile) + 0.028 TRNA(Lys) + 0.065 TRNA(Leu) + 0.032 TRNA Asn C10H17O10PR2 + 0.037 TRNA(Pro) + 0.028 TRNA(Gln) + 0.043 TRNA(Arg) + 0.05 TRNA(Ser) + 0.051 TRNA(Thr) + 0.065 TRNA(Val) + 0.003 TRNA(Trp) + 0.014 TRNA(Tyr) + 0.714 capacity pm_translation + 0.714 ADP + 0.0714 capacity pm_folding + macromolecule b2297 (P0A9M8) in the cytosol. production reaction for b2297 (µmol), no gene assigned.
- 6 macromolecule b2297 (P0A9M8) [cytosol] + 3977.71 fwd efficiency PTAr_iso1_enzyme [cytosol] + 1789.97 rev efficiency PTAr_iso1_enzyme [cytosol] => 4.284 compartment density for c [cytosol] + 4.284 compartment density for cell [cell]. PTAr_iso1_enzyme concentration (µmol), encoded by pta.
- 6 macromolecule b2297 (P0A9M8) [cytosol] + 291.583 fwd efficiency PTA2_enzyme [cytosol] => 4.284 compartment density for c [cytosol] + 4.284 compartment density for cell [cell]. PTA2_enzyme concentration (µmol), encoded by pta.
- 0.001 N-Formylmethionyl-tRNA + 0.431 GTP + 0.648 H2O + 0.019 L-Alanyl-tRNA(Ala) + 0.001 L-Cysteinyl-tRNA(Cys) + 0.009 L-Aspartyl-tRNA(Asp) + 0.015 L-Glutamyl-tRNA(Glu) + 0.008 L-Phenylalanyl-tRNA(Phe) + 0.016 Glycyl-tRNA(Gly) + 0.008 L-Histidyl-tRNA(His) + 0.013 L-Isoleucyl-tRNA(Ile) + 0.008 L-Lysine-tRNA (Lys) + 0.026 L-Leucyl-tRNA(Leu) + 0.003 L-Methionyl-tRNA (Met) + 0.01 L-Asparaginyl-tRNA(Asn) + 0.014 L-Prolyl-tRNA(Pro) + 0.01 L-Glutaminyl-tRNA(Gln) + 0.014 L-Arginyl-tRNA(Arg) + 0.01 L-Seryl-tRNA(Ser) + 0.009 L-Threonyl-tRNA(Thr) + 0.007 L-Valyl-tRNA(Val) + 0.007 L-Tryptophanyl-tRNA(Trp) + 0.008 L-Tyrosyl-tRNA(Tyr) + 0.215 ATP => 0.004 TRNA(Met) + 0.001 L-Methionine + 0.001 Formate + 0.431 GDP + 0.646 Phosphate + 0.862 H+ + 0.019 TRNA(Ala) + 0.001 TRNA(Cys) + 0.009 TRNA(Asp) + 0.015 TRNA (Glu) + 0.008 TRNA(Phe) + 0.016 TRNA(Gly) + 0.008 TRNA(His) + 0.013 TRNA(Ile) + 0.008 TRNA(Lys) + 0.026 TRNA(Leu) + 0.01 TRNA Asn C10H17O10PR2 + 0.014 TRNA(Pro) + 0.01 TRNA(Gln) + 0.014 TRNA(Arg) + 0.01 TRNA(Ser) + 0.009 TRNA(Thr) + 0.007 TRNA(Val) + 0.007 TRNA(Trp) + 0.008 TRNA(Tyr) + 0.215 capacity pm_translation + 0.215 ADP + 0.0215 capacity pm_folding + macromolecule b2302 (P77526) in the cytosol. production reaction for b2302 (µmol), no gene assigned.
- 2 macromolecule b2302 (P77526) [cytosol] + 16.7587 fwd efficiency 2HESR_iso1_enzyme [cytosol] => 0.43 compartment density for c [cytosol] + 0.43 compartment density for cell [cell]. 2HESR_iso1_enzyme concentration (µmol), encoded by yfcG.
- 0.001 N-Formylmethionyl-tRNA + 0.241 GTP + 0.363 H2O + 0.01 L-Alanyl-tRNA(Ala) + 0.008 L-Aspartyl-tRNA(Asp) + 0.009 L-Glutamyl-tRNA(Glu) + 0.002 L-Phenylalanyl-tRNA(Phe) + 0.001 Glycyl-tRNA(Gly) + 0.005 L-Histidyl-tRNA(His) + 0.014 L-Isoleucyl-tRNA(Ile) + 0.006 L-Lysine-tRNA (Lys) + 0.01 L-Leucyl-tRNA(Leu) + 0.002 L-Methionyl-tRNA (Met) + 0.009 L-Asparaginyl-tRNA(Asn) + 0.002 L-Prolyl-tRNA(Pro) + 0.005 L-Glutaminyl-tRNA(Gln) + 0.01 L-Arginyl-tRNA(Arg) + 0.005 L-Seryl-tRNA(Ser) + 0.008 L-Threonyl-tRNA(Thr) + 0.008 L-Valyl-tRNA(Val) + 0.002 L-Tryptophanyl-tRNA(Trp) + 0.004 L-Tyrosyl-tRNA(Tyr) + 0.12 ATP => 0.003 TRNA(Met) + 0.001 L-Methionine + 0.001 Formate + 0.241 GDP + 0.361 Phosphate + 0.482 H+ + 0.01 TRNA(Ala) + 0.008 TRNA(Asp) + 0.009 TRNA (Glu) + 0.002 TRNA(Phe) + 0.001 TRNA(Gly) + 0.005 TRNA(His) + 0.014 TRNA(Ile) + 0.006 TRNA(Lys) + 0.01 TRNA(Leu) + 0.009 TRNA Asn C10H17O10PR2 + 0.002 TRNA(Pro) + 0.005 TRNA(Gln) + 0.01 TRNA(Arg) + 0.005 TRNA(Ser) + 0.008 TRNA(Thr) + 0.008 TRNA(Val) + 0.002 TRNA(Trp) + 0.004 TRNA(Tyr) + 0.12 capacity pm_translation + 0.12 ADP + 0.012 capacity pm_folding + macromolecule b2303 (P0AC19) in the cytosol. production reaction for b2303 (µmol), no gene assigned.
- 8 macromolecule b2303 (P0AC19) [cytosol] + 91.6186 fwd efficiency DHPTPE_enzyme [cytosol] + 91.6186 rev efficiency DHPTPE_enzyme [cytosol] => 0.96 compartment density for c [cytosol] + 0.96 compartment density for cell [cell]. DHPTPE_enzyme concentration (µmol), encoded by folX.
- 0.001 N-Formylmethionyl-tRNA [cytosol] + 0.515 GTP [cytosol] + 0.774 H2O [cytosol] + 0.015 L-Alanyl-tRNA(Ala) [cytosol] + 0.001 L-Cysteinyl-tRNA(Cys) [cytosol] + 0.008 L-Aspartyl-tRNA(Asp) [cytosol] + 0.022 L-Glutamyl-tRNA(Glu) [cytosol] + 0.009 L-Phenylalanyl-tRNA(Phe) [cytosol] + 0.021 Glycyl-tRNA(Gly) [cytosol] + 0.009 L-Histidyl-tRNA(His) [cytosol] + 0.013 L-Isoleucyl-tRNA(Ile) [cytosol] + 0.016 L-Lysine-tRNA (Lys) [cytosol] + 0.03 L-Leucyl-tRNA(Leu) [cytosol] + 0.008 L-Methionyl-tRNA (Met) [cytosol] + 0.01 L-Asparaginyl-tRNA(Asn) [cytosol] + 0.009 L-Prolyl-tRNA(Pro) [cytosol] + 0.017 L-Glutaminyl-tRNA(Gln) [cytosol] + 0.015 L-Arginyl-tRNA(Arg) [cytosol] + 0.017 L-Seryl-tRNA(Ser) [cytosol] + 0.009 L-Threonyl-tRNA(Thr) [cytosol] + 0.024 L-Valyl-tRNA(Val) [cytosol] + 0.001 L-Tryptophanyl-tRNA(Trp) [cytosol] + 0.003 L-Tyrosyl-tRNA(Tyr) [cytosol] + 0.257 ATP [cytosol] => 0.009 TRNA(Met) [cytosol] + 0.001 L-Methionine [cytosol] + 0.001 Formate [cytosol] + 0.515 GDP [cytosol] + 0.772 Phosphate [cytosol] + 1.03 H+ [cytosol] + 0.015 TRNA(Ala) [cytosol] + 0.001 TRNA(Cys) [cytosol] + 0.008 TRNA(Asp) [cytosol] + 0.022 TRNA (Glu) [cytosol] + 0.009 TRNA(Phe) [cytosol] + 0.021 TRNA(Gly) [cytosol] + 0.009 TRNA(His) [cytosol] + 0.013 TRNA(Ile) [cytosol] + 0.016 TRNA(Lys) [cytosol] + 0.03 TRNA(Leu) [cytosol] + 0.01 TRNA Asn C10H17O10PR2 [cytosol] + 0.009 TRNA(Pro) [cytosol] + 0.017 TRNA(Gln) [cytosol] + 0.015 TRNA(Arg) [cytosol] + 0.017 TRNA(Ser) [cytosol] + 0.009 TRNA(Thr) [cytosol] + 0.024 TRNA(Val) [cytosol] + 0.001 TRNA(Trp) [cytosol] + 0.003 TRNA(Tyr) [cytosol] + 0.257 capacity pm_translation [cytosol] + 0.257 ADP [cytosol] + 0.0257 capacity pm_folding [cytosol] + macromolecule b2306 (P07109) [inner membrane]. production reaction for b2306 (µmol), no gene assigned.
- 2 macromolecule b2306 (P07109) [inner membrane] + macromolecule b2307 (P0AEU3) [inner membrane] + macromolecule b2308 (P52094) [inner membrane] + 50 macromolecule b2309 (P0AEU0) [inner membrane] + 39.6 fwd efficiency HISabcpp_enzyme [cytosol] => 13.98 compartment density for im [inner membrane] + 13.98 compartment density for cell [cell]. HISabcpp_enzyme concentration (µmol), encoded by hisP and hisM and hisQ and hisJ.
- 2 macromolecule b2306 (P07109) [inner membrane] + macromolecule b2307 (P0AEU3) [inner membrane] + macromolecule b2308 (P52094) [inner membrane] + 50 macromolecule b2310 (P09551) [inner membrane] + 39.6 fwd efficiency ORNabcpp_enzyme [cytosol] => 13.98 compartment density for im [inner membrane] + 13.98 compartment density for cell [cell]. ORNabcpp_enzyme concentration (µmol), encoded by hisP and hisM and hisQ and argT.
- 2 macromolecule b2306 (P07109) [inner membrane] + macromolecule b2307 (P0AEU3) [inner membrane] + macromolecule b2308 (P52094) [inner membrane] + 50 macromolecule b2310 (P09551) [inner membrane] + 39.6 fwd efficiency ARGabcpp_iso2_enzyme [cytosol] => 13.98 compartment density for im [inner membrane] + 13.98 compartment density for cell [cell]. ARGabcpp_iso2_enzyme concentration (µmol), encoded by hisP and hisM and hisQ and argT.
- 2 macromolecule b2306 (P07109) [inner membrane] + macromolecule b2307 (P0AEU3) [inner membrane] + macromolecule b2308 (P52094) [inner membrane] + 50 macromolecule b2310 (P09551) [inner membrane] + 39.6 fwd efficiency LYSabcpp_enzyme [cytosol] => 13.98 compartment density for im [inner membrane] + 13.98 compartment density for cell [cell]. LYSabcpp_enzyme concentration (µmol), encoded by hisP and hisM and hisQ and argT.